1196190.3 (emmamglass/PATHGENN): Methane metabolism
Organism: Listeria monocytogenes serotype 1/2a str. 10-1047
7 reactions and 11 genes.
The model file names no subsystems; reactions are grouped by the subsystem or pathway that their identifiers have in BiGG, VMH, KEGG or MetaCyc, so a group may be only a fragment of its pathway.
Gene identifiers with a prefix, such as rgl:CS053_14505, appear to be sequence matches in KEGG and can belong to other species.

1. 5,10-methylenetetrahydromethanopterin:glycine hydroxymethyltransferase (rxn15964_c), EC 2.1.2.-, 2.1.2.1
   H4MPT + L-Serine ⇌ 5,10-Methylenetetrahydromethanopterin + H2O + Glycine  (cytosol)
   Genes: rgl:CS053_14505 or lmo:lmo2539

2. Fructose-Bisphosphate Aldolase, Putative (rxn31335_c), EC 4.1.2.13
   Glyceraldehyde3-phosphate + Glycerone-phosphate ⇌ D-fructose-1,6-bisphosphate  (cytosol)
   Genes: lmo:lmo2133 or lmn:LM5578_0394 or lmo:lmo2134

3. Phosphofructokinase (rxn34257_c), EC 2.7.1.11
   D-fructose-6-phosphate + ATP ⇌ D-fructose-1,6-bisphosphate + ADP + H+  (cytosol)
   Genes: lmo:lmo1571

4. Fructose-1,6-Bisphosphatase, Putative / D-Fructose-1,6-Bisphosphate 1-Phosphohydrolase, Putative / Fbpase, Putative (rxn31218_c), EC 3.1.3.11
   H2O + D-fructose-1,6-bisphosphate ⇌ Phosphate + D-fructose-6-phosphate  (cytosol)
   Genes: lmo:lmo0830

5. D-Arabino-Hex-3-Ulose-6-Phosphate Isomerase (rxn03644_c), EC 5.3.1.27
   D-arabino-6-Phospho-hex-3-ulose ⇌ D-fructose-6-phosphate  (cytosol)
   Genes: ciu:G4D55_20120 or jeo:JMA_08730

6. (2S)-Lactyl-2-Diphospho-5'-Guanosine:7,8-Didemethyl-8-Hydroxy-5-Deazariboflavin Lactylphosphotransferase (rxn16235_c), EC 2.7.8.28
   7,8-didemethyl-8-hydroxy-5-deazariboflavin + lactyl-(2)-diphospho-(5')-guanosine → 10-[(2S,3S,4R)-5-{[(1S)-1-carboxylatoethyl phosphonato]oxy}-2,3,4-trihydroxypentyl]-8-hydroxy- 2,4-dioxo-2H,3H,4H,10H-pyrimido[4,5-b]quinolin-3-ide + GMP + H+  (cytosol)
   Genes: mfv:Mfer_0319

7. S-FORMYLGLUTATHIONE-HYDROLASE-RXN (rxn38706_c), EC 3.1.2.12
   S-Formylglutathione + H2O ⇌ GSH + Formate + H+  (cytosol)
   Genes: oai:OLEAN_C09750

Genes: rgl:CS053_14505, lmo:lmo2539, lmo:lmo1571, lmo:lmo2133, lmn:LM5578_0394, lmo:lmo2134, lmo:lmo0830, ciu:G4D55_20120, jeo:JMA_08730, mfv:Mfer_0319, oai:OLEAN_C09750